Pathway: Carbapenem biosynthesis - Vibrio cholerae O1 MJ-1236
KEGG pathway vcj00332
Organism: Vibrio cholerae O1 MJ-1236 (Prokaryotes > Bacteria > other Gammaproteobacteria > Vibrio)
The steps and any description are KEGG's general ones. This genome's genes are matched to them by orthology.
Class: Metabolism > Biosynthesis of other secondary metabolites

## Reactions
  L-Glutamate => L-Glutamyl 5-phosphate. ATP + L-Glutamate <=> ADP + L-Glutamyl 5-phosphate (R00239, EC 2.7.2.11). Catalysed by glutamate 5-kinase: VCD_002068.
  L-Glutamyl 5-phosphate => L-Glutamate 5-semialdehyde. L-Glutamate 5-semialdehyde + Orthophosphate + NADP+ <=> L-Glutamyl 5-phosphate + NADPH + H+ (R03313, EC 1.2.1.41). Catalysed by glutamate-5-semialdehyde dehydrogenase: VCD_002069.
